AGORA2 Escherichia coli 2851500: Methane metabolism
Organism: Escherichia coli 2851500
5 reactions and 7 genes.

1. 6-phospho-3-hexuloisomerase (6P3HXI), EC 5.3.1.27
   D-arabino-6-Phospho-hex-3-ulose <-> D-Fructose 6-phosphate  (cytosol)
   Genes: EC2851500_RS21030 or WP_001713663.1

2. alpha,beta-Dihydroxyethyl-TPP:formaldehyde glycolaldehydetransferase (FALDGAT)
   alpha,beta-Dihydroxyethyl-ThDP + formaldehyde <-> glycerone + proton + Thiamine diphosphate  (cytosol)
   Genes: WP_000006822.1

3. D-Xylulose-5-phosphate:formaldehyde glycolaldehydetransferase (X5PGAT)
   formaldehyde + D-xylulose 5-phosphate(2-) <-> glycerone + Glyceraldehyde 3-phosphate  (cytosol)
   Genes: WP_000006822.1

4. formaldehyde dehydrogenase (FALDH2), EC 1.1.1, 1.1.1.284
   hydroxymethylglutathione + Nicotinamide adenine dinucleotide <-> S-formylglutathionate(1-) + proton + Nicotinamide adenine dinucleotide - reduced  (cytosol)
   Genes: EC2851500_RS25890 or WP_000842102.1 or EC2851500_RS02895

5. S-(hydroxymethyl)glutathione:NADP+ oxidoreductase (SHMGTyOX), EC 1.1.1.284
   S-(hydroxymethyl)glutathione(1-) + Nicotinamide adenine dinucleotide phosphate <-> S-formylglutathionate(1-) + proton + Nicotinamide adenine dinucleotide phosphate - reduced  (cytosol)
   Genes: WP_000646150.1 or (EC2851500_RS25890 or WP_000842102.1 or EC2851500_RS02895)